AGORA 1.03 Haemophilus sputorum CCUG 13788: Tetrahydrobiopterin metabolism
Organism: Haemophilus sputorum CCUG 13788
3 reactions and 2 genes.

1. 6, 7-Dihydropteridine Reductase (DHPR), EC 1.5.1.34
   6,7-dihydrobiopterin + H+ + NADH -> NAD+ + 5,6,7,8-tetrahydrobiopterin  (cytosol)
   Genes: g.23371.CDS.238

2. GTP Cyclohydrolase I (GTPCI), EC 3.5.4.16
   GTP + H2O -> 7,8-dihydroneopterin 3-triphosphate(4-) + Formate + H+  (cytosol)
   Genes: 1035839.4.peg.1574

3. NADPH:6, 7-Dihydropteridine Oxidoreductase Ec:1.5.1.34 (r0398)
   6,7-dihydrobiopterin + H+ + NADPH -> NADP+ + 5,6,7,8-tetrahydrobiopterin  (cytosol)
   Genes: g.23371.CDS.238